MetaCyc:heme b biosynthesis I (aerobic) in an organism or community that the file does not name
Subsystem of Model Exported from COBRA Toolbox (emilpaulitz/PCM), a genome-scale metabolic model of an organism or community that the file does not name. It holds 9 reactions and 7 genes.

- O2, oxygen + 2 H+, proton + Coproporphyrinogen_III => 2 H2O, water + Protoporphyrinogen_IX + 2 CO2, carbon dioxide in the chloroplast. coproporphyrinogen III oxidase d0 (EC 1.3.3.3), encoded by ATTsu_0_1G12370.
- 3 O2, oxygen + Protoporphyrinogen_IX => 3 Hydrogen peroxide + Protoporphyrin in the chloroplast. protoporphyrinogen-IX:oxygen oxidoreductase (EC 1.3.3.4), encoded by ATTsu_0_4G11850.
- Protoporphyrin + Fe2+ => Heme + 2 H+, proton in the chloroplast. protoheme ferro-lyase (protoporphyrin-forming), encoded by ATTsu_0_2G29670.
- Heme + 2 H+, proton => Protoporphyrin + Fe2+ in the chloroplast. protoheme ferro-lyase (protoporphyrin-forming) (reversible), encoded by ATTsu_0_2G29670.
- Protoporphyrin + Fe2+ => Heme + 2 H+, proton in the chloroplast. protoheme ferro-lyase (protoporphyrin-forming), encoded by ATTsu_0_5G32680.
- Heme + 2 H+, proton => Protoporphyrin + Fe2+ in the chloroplast. protoheme ferro-lyase (protoporphyrin-forming) (reversible), encoded by ATTsu_0_5G32680.
- O2, oxygen + 2 H+, proton + Coproporphyrinogen_III => 2 H2O, water + Protoporphyrinogen_IX + 2 CO2, carbon dioxide in the chloroplast. coproporphyrinogen III oxidase d0 (EC 1.3.3.3), encoded by ATTsu_0_4G13480.
- 4 H+, proton + Uroporphyrinogen_III => Coproporphyrinogen_III + 4 CO2, carbon dioxide in the chloroplast. uroporphyrinogen III decarboxylase d0 (EC 4.1.1.37), encoded by ATTsu_0_2G39600.
- 4 H+, proton + Uroporphyrinogen_III => Coproporphyrinogen_III + 4 CO2, carbon dioxide in the chloroplast. uroporphyrinogen III decarboxylase d0 (EC 4.1.1.37), encoded by ATTsu_0_3G24050.

Genes: ATTsu_0_1G12370, ATTsu_0_4G13480, ATTsu_0_2G29670, ATTsu_0_5G32680, ATTsu_0_4G11850, ATTsu_0_2G39600, ATTsu_0_3G24050